A KEGG organism pathway
Organism: Actinomyces sp. zg-332 (Prokaryotes > Bacteria > Actinomycetota > Actinomyces)
The steps and any description are KEGG's general ones. This genome's genes are matched to them by orthology.

Reaction sequence 1
Step 1: UMP <=> UDP. ATP + UMP <=> ADP + UDP (R00158, EC 2.7.4.22). Catalysed by uridylate kinase: HCQ94_02530.
Step 2: UDP <=> UTP. ATP + UDP <=> ADP + UTP (R00156, EC 2.7.4.6). Catalysed by nucleoside-diphosphate kinase: ndk (HCQ94_03585).
Step 3: UTP => CTP. ATP + UTP + Ammonia <=> ADP + Orthophosphate + CTP (R00571, EC 6.3.4.2). Catalysed by CTP synthase: HCQ94_03815. Alternatively: ATP + UTP + L-Glutamine + H2O <=> ADP + Orthophosphate + CTP + L-Glutamate (R00573, EC 6.3.4.2). Catalysed by CTP synthase: HCQ94_03815.
Step 4: CTP <=> CDP. ATP + CDP <=> ADP + CTP (R00570, EC 2.7.4.6). Catalysed by nucleoside-diphosphate kinase: ndk.

Reaction sequence 2
Step 1: ADP => dADP. dADP + Thioredoxin disulfide + H2O <=> Thioredoxin + ADP (R02017, EC 1.17.4.1). Catalysed by ribonucleoside-diphosphate reductase alpha chain: nrdE (HCQ94_00120); ribonucleoside-diphosphate reductase beta chain: nrdF (HCQ94_00125).
Step 2: dADP => dATP. ATP + dADP <=> ADP + dATP (R01137, EC 2.7.4.6). Catalysed by nucleoside-diphosphate kinase: ndk.
Step 3: New starting compound: GDP => dGDP. dGDP + Thioredoxin disulfide + H2O <=> GDP + Thioredoxin (R02019, EC 1.17.4.1). Catalysed by ribonucleoside-diphosphate reductase alpha chain: nrdE; ribonucleoside-diphosphate reductase beta chain: nrdF.
Step 4: dGDP => dGTP. ATP + dGDP <=> ADP + dGTP (R01857, EC 2.7.4.6). Catalysed by nucleoside-diphosphate kinase: ndk.
Step 5: New starting compound: CDP => dCDP. dCDP + Thioredoxin disulfide + H2O <=> Thioredoxin + CDP (R02024, EC 1.17.4.1). Catalysed by ribonucleoside-diphosphate reductase alpha chain: nrdE; ribonucleoside-diphosphate reductase beta chain: nrdF.
Step 6: dCDP <=> dCTP. ATP + dCDP <=> ADP + dCTP (R02326, EC 2.7.4.6). Catalysed by nucleoside-diphosphate kinase: ndk.
Step 7: New starting compound: UDP => dUDP. dUDP + Thioredoxin disulfide + H2O <=> Thioredoxin + UDP (R02018, EC 1.17.4.1). Catalysed by ribonucleoside-diphosphate reductase alpha chain: nrdE; ribonucleoside-diphosphate reductase beta chain: nrdF.
Step 8: dUDP <=> dUTP. ATP + dUDP <=> ADP + dUTP (R02331, EC 2.7.4.6). Catalysed by nucleoside-diphosphate kinase: ndk.

Reaction sequence 3 (genes listed for only part of it)
Step 1: L-Glutamine => Carbamoyl phosphate. Reaction R00575. No gene is listed for this step.
Step 2: Carbamoyl phosphate => N-Carbamoyl-L-aspartate. Carbamoyl phosphate + L-Aspartate <=> Orthophosphate + N-Carbamoyl-L-aspartate (R01397, EC 2.1.3.2). Catalysed by aspartate carbamoyltransferase catalytic subunit: pyrB (HCQ94_03675); aspartate carbamoyltransferase regulatory subunit: HCQ94_03670.
Step 3: N-Carbamoyl-L-aspartate <=> (S)-Dihydroorotate. (S)-Dihydroorotate + H2O <=> N-Carbamoyl-L-aspartate (R01993, EC 3.5.2.3). Catalysed by dihydroorotase: HCQ94_03665.
Step 4: (S)-Dihydroorotate <=> Orotate. (S)-Dihydroorotate + NAD+ <=> Orotate + H+ + NADH (R01869, EC 1.3.1.14). Catalysed by dihydroorotate dehydrogenase electron transfer subunit: HCQ94_03655; dihydroorotate dehydrogenase (NAD+) catalytic subunit: HCQ94_03650.
Step 5: Orotate + 5-Phospho-alpha-D-ribose 1-diphosphate <=> Orotidine 5'-phosphate. Orotidine 5'-phosphate + Diphosphate <=> Orotate + 5-Phospho-alpha-D-ribose 1-diphosphate (R01870, EC 2.4.2.10). Catalysed by orotate phosphoribosyltransferase: HCQ94_03645.
Step 6: Orotidine 5'-phosphate => UMP. Orotidine 5'-phosphate <=> UMP + CO2 (R00965, EC 4.1.1.23). Catalysed by orotidine-5'-phosphate decarboxylase: pyrF (HCQ94_03660).

Reaction sequence 4 (genes listed for only part of it)
Step 1: UDP => dUDP. Reaction R02018 (nrdE, nrdF), as in step 7 of reaction sequence 2.
Step 2: dUDP <=> dUTP. Reaction R02331 (ndk), as in step 8 of reaction sequence 2.
Step 3: dUTP => dUMP. Reaction R02100. No gene is listed for this step.
Step 4: dUMP => dTMP. dUMP + 5,10-Methylenetetrahydrofolate <=> Dihydrofolate + dTMP (R02101, EC 2.1.1.45). Catalysed by thymidylate synthase: HCQ94_02440.
Step 5: dTMP => dTDP. Reaction R02094. No gene is listed for this step.
Step 6: dTDP <=> dTTP. ATP + dTDP <=> ADP + dTTP (R02093, EC 2.7.4.6). Catalysed by nucleoside-diphosphate kinase: ndk.

Further reactions
* Uracil => UMP. UMP + Diphosphate <=> Uracil + 5-Phospho-alpha-D-ribose 1-diphosphate (R00966, EC 2.4.2.9). Catalysed by uracil phosphoribosyltransferase: upp (HCQ94_05705).
* UTP => dUTP. UTP + Formate <=> dUTP + CO2 + H2O (R11635, EC 1.1.98.6). Catalysed by ribonucleoside-triphosphate reductase (formate): HCQ94_05910.
* 2'-Deoxy-5-hydroxymethylcytidine-5'-diphosphate => 2'-Deoxy-5-hydroxymethylcytidine-5'-triphosphate. 2'-Deoxy-5-hydroxymethylcytidine-5'-diphosphate + ATP <=> 2'-Deoxy-5-hydroxymethylcytidine-5'-triphosphate + ADP (R00139, EC 2.7.4.6). Catalysed by nucleoside-diphosphate kinase: ndk.
* dCTP => dUTP. dCTP + H2O <=> dUTP + Ammonia (R02325, EC 3.5.4.13). Catalysed by dCTP deaminase: HCQ94_00400.
* CTP => dCTP. CTP + Formate <=> dCTP + CO2 + H2O (R11636, EC 1.1.98.6). Catalysed by ribonucleoside-triphosphate reductase (formate): HCQ94_05910.

The pathway described above: Pyrimidine metabolism - Actinomyces sp. zg-332
KEGG pathway actm00240
Class: Metabolism > Nucleotide metabolism

Modules complete in this genome
* Pyrimidine ribonucleotide biosynthesis, UMP => UDP/UTP,CDP/CTP (M00052)
* Deoxyribonucleotide biosynthesis, ADP/GDP/CDP/UDP => dATP/dGTP/dCTP/dUTP (M00053)
